One subsystem of MAG1 (Sahak212/metabolic_models), a genome-scale metabolic model of an organism or community that the file does not name: 4 reactions and 1 gene.

1. ATP:cob(I)yrinic acid-a,c-diamide Cobeta-adenosyltransferase, EC 2.5.1.17
   ATP + Cob(I)yrinate diamide <=> Triphosphate + Adenosyl cobyrinate diamide  (cytosol)
   Genes: gnl_Prokka_MAG1_2_505147_505653

2. ATP:cobinamide Cobeta-adenosyltransferase, EC 2.5.1.17
   ATP + Cobinamide <=> Triphosphate + Adenosyl cobinamide  (cytosol)
   Genes: gnl_Prokka_MAG1_2_505147_505653

3. ATP:cob(I)alamin Co-beta-adenosyltransferase, EC 2.5.1.17
   ATP + Cbl <=> Triphosphate + Calomide  (cytosol)
   Genes: gnl_Prokka_MAG1_2_505147_505653

4. cob(I)alamin adenosyltransferase, EC 2.5.1.17
   H2O + ATP + Cbl => H+ + Phosphate + PPi + Calomide  (cytosol)
   Genes: gnl_Prokka_MAG1_2_505147_505653

Subsystem: cobalamin salvage (eukaryotic)